EMBL GEMs Delftia acidovorans SPH 1: Pyrimidine catabolism
Organism: Delftia acidovorans SPH 1
3 reactions and 2 genes.
The model file names no subsystems; reactions are grouped by the subsystem or pathway that their identifiers have in BiGG, VMH, KEGG or MetaCyc, so a group may be only a fragment of its pathway.

1. Dihydropyrimidinase (5,6-dihydrouracil) (DHPM1), EC 3.5.2.2
   5,6-dihydrouracil + H2O → H+ + N-Carbamoyl-beta-alanine  (cytosol)

2. B-ureidopropionase (UPPN), EC 3.5.1.6
   2 H+ + H2O + N-Carbamoyl-beta-alanine → Beta-Alanine + CO2 + Ammonium  (cytosol)
   Genes: WP_012204713.1

3. Dihydrouracil dehydrogenase (NADP) (DURAD), EC 1.3.1.2
   5,6-dihydrouracil + NADP+ ⇌ H+ + NADPH + Uracil  (cytosol)
   Genes: WP_012204710.1

Genes: WP_012204710.1, WP_012204713.1